# Cardiolipin Biosynthesis CL(18:1(9Z)/18:2(9Z,12Z)/20:4(5Z,8Z,11Z,14Z)/18:1(11Z)) (SMP0094582, PW095603)

Organism: Rattus norvegicus
Category: Metabolite Pathway / Metabolic

## Description
Cardiolipin (CL) is an important component of the inner mitochondrial membrane where it constitutes about 20% of the total lipid composition. It is essential for the optimal function of numerous enzymes that are involved in mitochondrial energy metabolism (Wikipedia). Cardiolipin biosynthesis occurs mainly in the mitochondria, but there also exists an alternative synthesis route for CDP-diacylglycerol that takes place in the endoplasmic reticulum. This second route may supplement this pathway. All membrane-localized enzymes are coloured dark green in the image. First, dihydroxyacetone phosphate (or glycerone phosphate) from glycolysis is used by the cytosolic enzyme glycerol-3-phosphate dehydrogenase [NAD(+)] to synthesize sn-glycerol 3-phosphate. Second, the mitochondrial outer membrane enzyme glycerol-3-phosphate acyltransferase esterifies an acyl-group to the sn-1 position of sn-glycerol 3-phosphate to form 1-acyl-sn-glycerol 3-phosphate (lysophosphatidic acid or LPA). Third, the enzyme 1-acyl-sn-glycerol-3-phosphate acyltransferase converts LPA into phosphatidic acid (PA or 1,2-diacyl-sn-glycerol 3-phosphate) by esterifying an acyl-group to the sn-2 position of the glycerol backbone. PA is then transferred to the inner mitochondrial membrane to continue cardiolipin synthesis. Fourth, magnesium-dependent phosphatidate cytidylyltransferase catalyzes the conversion of PA into CDP-diacylglycerol. Fifth, CDP-diacylglycerol--glycerol-3-phosphate 3-phosphatidyltransferase synthesizes phosphatidylglycerophosphate (PGP). Sixth, phosphatidylglycerophosphatase and protein-tyrosine phosphatase dephosphorylates PGP to form phosphatidylglycerol (PG). Last, cardiolipin synthase catalyzes the synthesis of cardiolipin by transferring a phosphatidyl group from a second CDP-diacylglycerol to PG. It requires a divalent metal cation cofactor.

## Reactions and transport
1. NADH + Dihydroxyacetone phosphate + Hydrogen Ion => NAD + Glycerol 3-phosphate; enzyme: Glycerol-3-phosphate dehydrogenase [NAD(+)], cytoplasmic (Gpd1l)
2. Oleoyl-CoA + Glycerol 3-phosphate => Coenzyme A + LPA(18:1(9Z)/0:0); enzyme: Glycerol-3-phosphate acyltransferase 2, mitochondrial (Gpat2)
3. Linoleoyl-CoA + LPA(18:1(9Z)/0:0) => Coenzyme A + PA(18:1(9Z)/18:2(9Z,12Z)); enzyme: 1-acylglycerol-3-phosphate O-acyltransferase 1
4. Transport: PA(18:1(9Z)/18:2(9Z,12Z)) [Mitochondrial Outer Membrane] => PA(18:1(9Z)/18:2(9Z,12Z)) [Mitochondrial Inner Membrane]
5. Cytidine triphosphate + PA(18:1(9Z)/18:2(9Z,12Z)) => CDP-DG(18:1(9Z)/18:2(9Z,12Z)) + Pyrophosphate; enzyme: Phosphatidate cytidylyltransferase (Cds2); EC 2.7.7.41
6. CDP-DG(18:1(9Z)/18:2(9Z,12Z)) + Glycerol 3-phosphate => Cytidine monophosphate + PGP(18:1(9Z)/18:2(9Z,12Z)); enzyme: CDP-diacylglycerol--glycerol-3-phosphate 3-phosphatidyltransferase (Pgs1); EC 2.7.8.5
7. Water + PGP(18:1(9Z)/18:2(9Z,12Z)) => PG(18:1(9Z)/18:2(9Z,12Z)) + Phosphate; enzyme: Phosphatidylglycerophosphatase and protein-tyrosine phosphatase 1 (Ptpmt1)
8. CDP-DG(20:4(5Z,8Z,11Z,14Z)/18:1(11Z)) + PG(18:1(9Z)/18:2(9Z,12Z)) => Cytidine monophosphate + CL(18:1(9Z)/18:2(9Z,12Z)/20:4(5Z,8Z,11Z,14Z)/18:1(11Z)); enzyme: Cardiolipin synthase (CMP-forming) (Crls1)

## Linked pathways
Glycolysis via Dihydroxyacetone phosphate

## Proteins
Phosphatidate cytidylyltransferase (Cds2, G3V8W2); Phosphatidylglycerophosphatase and protein-tyrosine phosphatase 1 (Ptpmt1, G3V7B6); CDP-diacylglycerol--glycerol-3-phosphate 3-phosphatidyltransferase (Pgs1, D4A5W8); Cardiolipin synthase (CMP-forming) (Crls1, Q5U2V5); Glycerol-3-phosphate dehydrogenase [NAD(+)] (Gpd1l, D3ZAP9); Glycerol-3-phosphate acyltransferase 2, mitochondrial (Gpat2, D3ZI76); 1-acylglycerol-3-phosphate O-acyltransferase 1

## Metabolites
CDP-DG(18:1(9Z)/18:2(9Z,12Z)); CDP-DG(20:4(5Z,8Z,11Z,14Z)/18:1(11Z)); CL(18:1(9Z)/18:2(9Z,12Z)/20:4(5Z,8Z,11Z,14Z)/18:1(11Z)); Coenzyme A; Cytidine monophosphate; Cytidine triphosphate; Dihydroxyacetone phosphate; Glycerol 3-phosphate; Hydrogen Ion; LPA(18:1(9Z)/0:0); Linoleoyl-CoA; NAD; NADH; Oleoyl-CoA; PA(18:1(9Z)/18:2(9Z,12Z)); PG(18:1(9Z)/18:2(9Z,12Z)); PGP(18:1(9Z)/18:2(9Z,12Z)); Phosphate; Pyrophosphate; Water

## References
PMID 15057822, PMID 22673903, PMID 15489334, PMID 15632090